AGORA 1.03 Succinatimonas hippei YIT 12066, a genome-scale metabolic model of Succinatimonas hippei YIT 12066: subsystems with one or two reactions

Aminobenzoate degradation
1. 4-Nitrophenyl phosphate phosphohydrolase
   4-nitrophenyl phosphate(2-) + H2O => H+ + phosphate + 4-Hydroxynitrobenzene, p-Nitrophenol  (cytosol)
   Genes: 762983.3.peg.906

Tropane, piperidine and pyridine alkaloid biosynthesis
1. 2-Aminoadipate 6-semialdehyde, EC 1.2.1.31, 1.4.1.18
   L-allysine => H2O + H+ + 1-piperideine-6-carboxylate  (cytosol)

Phosphonate and phosphinate metabolism
1. 2 aminoethylphosphonate pyruvate transaminase
   (2-Aminoethyl)phosphonate + pyruvate => L-alanine + Phosphonoacetaldehyde  (cytosol)
   Genes: 762983.3.peg.177

Miscellaneous
1. Alcohol Dehydrogenase (Methanol), EC 1.1.1.244
   methanol + NAD+ <=> formaldehyde + H+ + NADH  (cytosol)
2. Carboxylic Acid Dissociation
   CO2 + H2O <=> H+ + Bicarbonate  (cytosol)

Methane metabolism
1. aldehyde dehydrogenase (formaldehyde, NAD), EC 1.2.1.46
   formaldehyde + H2O + NAD+ => Formate + 2 H+ + NADH  (cytosol)

Nitrogen metabolism
1. carbamate hydro-lyase
   Carbamate + 2 H+ <=> CO2 + Ammonium  (cytosol)

Benzoate degradation
1. 4-carboxymuconolactone decarboxylase, EC 4.1.1.44
   2-Carboxy-2,5-dihydro-5-oxofuran-2-acetate + H+ => 5-Oxo-4,5-dihydrofuran-2-acetate + CO2  (cytosol)
   Genes: 762983.3.peg.1228

Vitamin B12 metabolism
1. cobaltochelatase, EC 6.6.1.2
   ATP + Co2+ + H2O + Hydrogenobyrinate a,c diamide => ADP + Cob(II)yrinate a,c diamide + 3 H+ + phosphate  (cytosol)
   Genes: 762983.3.peg.313

Cholesterol metabolism
1. Dimethylallyltranstransferase, EC 2.5.1.1
   Dimethylallyl diphosphate + Isopentenyl diphosphate => Geranyl diphosphate + Diphosphate  (cytosol)
   Genes: 762983.3.peg.1370 or 762983.3.peg.339
2. Geranyltranstransferase, EC 2.5.1.10
   Geranyl diphosphate + Isopentenyl diphosphate => Farnesyl diphosphate + Diphosphate  (cytosol)
   Genes: 762983.3.peg.1370 or 762983.3.peg.339

Heme synthesis
1. Ferrochelatase, Cytosol
   Fe2+ + Protoporphyrin => 2 H+ + Protoheme  (cytosol)
   Genes: 762983.3.peg.1705

Nucleotide sugar metabolism
1. Glucose-1-Phosphate Thymidylyltransferase, EC 2.7.7.24
   dTTP + D-Glucose 1-phosphate + H+ => dTDP-glucose(2-) + Diphosphate  (cytosol)
   Genes: 762983.3.peg.1581 or 762983.3.peg.770
2. DTDPglucose 4, 6-Dehydratase, EC 4.2.1.46
   dTDP-glucose(2-) => dTDP-4-dehydro-6-deoxy-alpha-D-glucose(2-) + H2O  (cytosol)
   Genes: 762983.3.peg.1867

tRNA Charging
1. Glutamyl-tRNA synthetase, EC 6.1.1, 6.1.1.17, 6.1.1.24
   ATP + L-glutamate(1-) + tRNA (Glu) => AMP + L-Glutamyl-tRNA(Glu) + Diphosphate  (cytosol)
   Genes: 762983.3.peg.218

Sulfur metabolism
1. L-Homocysteine hydrogen-sulfide-lyase (deaminating)
   H2O + L-homocysteine <=> 2-Oxobutanoate + Hydrogen sulfide + Ammonium  (cytosol)
2. Thioredoxin reductase (EC 1.8.1.9)
   H+ + NADPH + Oxidized thioredoxin <=> NADP+ + Reduced thioredoxin  (cytosol)
   Genes: 762983.3.peg.1653

Biosynthesis of siderophore group nonribosomal peptides
1. isochorismatase, EC 3.3.2.1
   H2O + Isochorismate => 2,3-Dihydro-2,3-dihydroxybenzoate + pyruvate  (cytosol)
   Genes: 762983.3.peg.1689

Aminophosphonate metabolism
1. phosphonoacetaldehyde hydrolase
   H2O + Phosphonoacetaldehyde => acetaldehyde + phosphate  (cytosol)
   Genes: 762983.3.peg.178

Oxidative phosphorylation
1. Inorganic Diphosphatase, EC 3.6.1.1
   H2O + Diphosphate => H+ + 2 phosphate  (cytosol)
   Genes: 762983.3.peg.1198

Others
1. NADPH protein-disulfide oxidoreductase
   NADP+ + Protein dithiol <=> H+ + NADPH + Protein disulfide  (cytosol)
   Genes: 762983.3.peg.1315
2. RE3351C
   5-Hydroxyisourate + H2O <=> (R)-Allantoin + CO2  (cytosol)

ROS detoxification
1. Superoxide Dismutase, EC 1.15.1.1
   2 H+ + 2 superoxide => Hydrogen peroxide + O2  (cytosol)
   Genes: 762983.3.peg.582
2. hydrogen peroxide reductase (thioredoxin), EC 1.11.1.15, 1.11.1.16
   Hydrogen peroxide + Reduced thioredoxin => 2 H2O + Oxidized thioredoxin  (cytosol)
   Genes: 762983.3.peg.1296 or 762983.3.peg.2029